Butirosin and neomycin biosynthesis in Clostridium sticklandii (strain ATCC 12662 / DSM 519 / JCM 1433 / NCIB 10654)
Subsystem of Path2Models BMID000000140402, a genome-scale metabolic model of Clostridium sticklandii (strain ATCC 12662 / DSM 519 / JCM 1433 / NCIB 10654). It holds 2 reactions and 3 genes.
The model assigns no subsystems; reactions are grouped by the KEGG pathway of their KEGG reaction, so a group may be only a fragment of its pathway. Arrows are two-way because the pipeline did not curate directions.

1. ATP:D-glucose 6-phosphotransferase (MNXR2720_i), EC 2.7.1.1, 2.7.1.2
   H(+) + beta-D-glucose 6-phosphate(2-) + ADP ⇌ ATP + D-glucopyranose  (intracellular)
   Genes: CLOST_0549

2. FMNH2:NADP+ oxidoreductase (MNXR55424_i), EC 1.5.1.-, 1.5.1.29, 1.5.1.38, 1.5.1.39
   2 H(+) + flavin mononucleotide + NADPH ⇌ FMNH2 + NADP(+)  (intracellular)
   Genes: MetaCyc_GJE9_209_MONOMER or MetaCyc_GJE9_2666_MONOMER

Genes: CLOST_0549, MetaCyc_GJE9_209_MONOMER, MetaCyc_GJE9_2666_MONOMER